Inorganic Ion Transport and Metabolism in an organism or community that the file does not name
Subsystem of SRR9220324.asm1 (Gibbons-Lab/2021_microbiome_course_data), a genome-scale metabolic model of an organism or community that the file does not name. It holds 43 reactions and 43 genes.
The model file names no subsystems; reactions are grouped by the subsystem or pathway that their identifiers have in BiGG, VMH, KEGG or MetaCyc, so a group may be only a fragment of its pathway.

1. Copper (Cu+2) ABC transporter (periplasm), EC 3.6.3.4
   ATP [cytosol] + Copper [cytosol] + H2O [cytosol] → ADP [cytosol] + Copper [periplasm] + H+ [cytosol] + Phosphate [cytosol]
   Genes: k141_245_157 or k141_245_76 or k141_53_7

2. Iron (II) transport via ABC system (periplasm)
   ATP [cytosol] + Fe2+ [periplasm] + H2O [cytosol] → ADP [cytosol] + Fe2+ [cytosol] + H+ [cytosol] + Phosphate [cytosol]
   Genes: k141_240_158 or k141_240_223

3. Iron (II) transport in via proton symport (periplasm)
   Fe2+ [periplasm] + H+ [periplasm] → Fe2+ [cytosol] + H+ [cytosol]
   Genes: k141_219_34

4. Iron transport from ferric-dicitrate via ABC system (periplasm)
   ATP [cytosol] + Fe(III)dicitrate [periplasm] + H2O [cytosol] → ADP [cytosol] + 2 Citrate [cytosol] + Iron (Fe3+) [cytosol] + H+ [cytosol] + Phosphate [cytosol]
   Genes: k141_263_258 or k141_263_86 or k141_285_16

5. Iron (III) transport via ABC system (periplasm to cytoplasm), EC 3.6.3.30
   ATP [cytosol] + Iron (Fe3+) [periplasm] + H2O [cytosol] → ADP [cytosol] + Iron (Fe3+) [cytosol] + H+ [cytosol] + Phosphate [cytosol]
   Genes: k141_88_105

6. Fe-enterobactin transport via ABC system (periplasm), EC 3.6.3.34
   ATP [cytosol] + Fe-enterobactin [periplasm] + H2O [cytosol] → ADP [cytosol] + Fe-enterobactin [cytosol] + H+ [cytosol] + Phosphate [cytosol]
   Genes: k141_263_258

7. Fe-enterobactin reduction (Fe(III)-unloading)
   FADH2 + 2 Fe-enterobactin → 2 Enterochelin + FAD + 2 Fe2+ + 2 H+  (cytosol)

8. Enterochelin transport (secretion periplasm)
   Enterochelin [periplasm] + H+ [periplasm] → Enterochelin [extracellular space] + H+ [cytosol]

9. Mercury (Hg+2) ABC transporter (periplasm)
   ATP [cytosol] + H2O [cytosol] + Mercury charged 2 [cytosol] → ADP [cytosol] + H+ [cytosol] + Mercury charged 2 [periplasm] + Phosphate [cytosol]
   Genes: k141_245_157 or k141_245_76 or k141_53_7

10. Potassium ABC transporter (periplasm), EC 3.6.3.10, 3.6.3.12
   ATP [cytosol] + H2O [cytosol] + Potassium [periplasm] → ADP [cytosol] + H+ [cytosol] + Potassium [cytosol] + Phosphate [cytosol]
   Genes: (k141_245_156 and k141_245_157 and k141_245_158) or (k141_245_156 and k141_245_157 and k141_245_158 and k141_245_159)

11. Potassium transport in via proton symport (periplasm)
   H+ [periplasm] + Potassium [periplasm] → H+ [cytosol] + Potassium [cytosol]
   Genes: k141_26_6 or k141_88_253

12. Magnesium (Mg+2) ABC transporter (ubtake, periplasm), EC 3.6.3.2
   ATP [cytosol] + H2O [cytosol] + Magnesium [periplasm] → ADP [cytosol] + H+ [cytosol] + Magnesium [cytosol] + Phosphate [cytosol]
   Genes: k141_243_2 or k141_88_174

13. Sodium proton antiporter (H:NA is 2) (periplasm)
   2 H+ [periplasm] + Sodium [cytosol] → 2 H+ [cytosol] + Sodium [periplasm]
   Genes: k141_240_139

14. Ammonia reversible transport (periplasm)
   Ammonium [periplasm] ⇌ Ammonium [cytosol]
   Genes: k141_245_166 (can also be spontaneous)

15. O2 transport via diffusion (periplasm)
   O2 [periplasm] ⇌ O2 [cytosol]
   Genes: none (spontaneous)

16. Phosphate transport via ABC system (uptake, periplasm), EC 3.6.3.27
   ATP [cytosol] + H2O [cytosol] + Phosphate [periplasm] → ADP [cytosol] + H+ [cytosol] + 2 Phosphate [cytosol]
   Genes: (k141_245_337 and k141_245_339) or (k141_245_337 and k141_245_338 and k141_245_339) or (k141_245_336 and k141_245_337 and k141_245_338 and k141_245_339)

17. Salmochelin S4 Fe III transport via ABC system periplasm
   ATP [cytosol] + H2O [cytosol] + Salmochelin-S4-Fe-III [periplasm] → ADP [cytosol] + H+ [cytosol] + Phosphate [cytosol] + Salmochelin-S4-Fe-III [cytosol]
   Genes: k141_263_258

18. Salmochelin S4 Fe III reduction Fe III unloading
   FADH2 + 2 Salmochelin-S4-Fe-III → FAD + 2 Fe2+ + 4 H+ + 2 Salmochelin-S4  (cytosol)

19. Salmochelin S4 transport secretion periplasm
   H+ [periplasm] + Salmochelin-S4 [periplasm] → H+ [cytosol] + Salmochelin-S4 [extracellular space]

20. Selenite transport via diffusion, cytosol
   Selenite [extracellular space] ⇌ Selenite [cytosol]

21. Selenatenate transport via ABC system (periplasm)
   ATP [cytosol] + H2O [cytosol] + Selenate [periplasm] → ADP [cytosol] + H+ [cytosol] + Phosphate [cytosol] + Selenate [cytosol]
   Genes: k141_240_46 or k141_88_105 or (k141_245_21 and k141_245_250) or (k141_219_8 and k141_245_21 and k141_245_250)

22. SELt
   Selenate [extracellular space] ⇌ Selenate [cytosol]

23. Selenate transport via proton symport (periplasm)
   2 H+ [periplasm] + Selenate [periplasm] → 2 H+ [cytosol] + Selenate [cytosol]
   Genes: k141_88_105

24. Selenite ABC transporter (periplasm)
   ATP [cytosol] + H2O [cytosol] + Selenite [periplasm] → ADP [cytosol] + H+ [cytosol] + Phosphate [cytosol] + Selenite [cytosol]
   Genes: k141_240_46

25. Selenite transport via proton symport (periplasm)
   H+ [periplasm] + Selenite [periplasm] → H+ [cytosol] + Selenite [cytosol]
   Genes: k141_88_105

26. Sulfate transport via ABC system (periplasm), EC 3.6.3.25
   ATP [cytosol] + H2O [cytosol] + Sulfate [periplasm] → ADP [cytosol] + H+ [cytosol] + Phosphate [cytosol] + Sulfate [cytosol]
   Genes: k141_174_16 or k141_240_223 or k141_240_46 or k141_243_37 or k141_245_177 or k141_245_250 or k141_88_105 or (k141_219_8 and k141_245_21 and k141_245_250)

27. Thiosulfate transport via ABC system (periplasm), EC 3.6.3.25
   ATP [cytosol] + H2O [cytosol] + Thiosulfate [periplasm] → ADP [cytosol] + H+ [cytosol] + Phosphate [cytosol] + Thiosulfate [cytosol]
   Genes: k141_174_16 or k141_240_223 or k141_240_46 or k141_243_37 or k141_88_105 or (k141_219_8 and k141_245_21 and k141_245_250)

28. Cadmium (Cd+2) ABC transporter (periplasm), EC 3.6.3.3, 3.6.3.46
   ATP [cytosol] + Cadmium [cytosol] + H2O [cytosol] → ADP [cytosol] + Cadmium [periplasm] + H+ [cytosol] + Phosphate [cytosol]
   Genes: k141_245_157 or k141_245_76 or k141_53_7

29. Cadmium (+2) transport in via permease (no H+)
   Cadmium [periplasm] → Cadmium [cytosol]

30. Cadmium (Cd+2) transport out via proton antiport (periplasm)
   Cadmium [cytosol] + H+ [periplasm] → Cadmium [periplasm] + H+ [cytosol]
   Genes: k141_88_114

31. Chloride transport out via proton antiport (2:1) (periplasm)
   2 Chloride [cytosol] + H+ [periplasm] → 2 Chloride [periplasm] + H+ [cytosol]
   Genes: k141_243_25 or k141_245_87

32. Chloride ion transport in via diffusion (periplasm)
   Chloride [periplasm] → Chloride [cytosol]
   Genes: k141_245_87

33. Cobalt (Co+2) ABC transporter (periplasm)
   ATP [cytosol] + Co2+ [cytosol] + H2O [cytosol] → ADP [cytosol] + Co2+ [periplasm] + H+ [cytosol] + Phosphate [cytosol]
   Genes: k141_245_157 or k141_245_76 or k141_53_7 or (k141_240_149 and k141_88_257)

34. Cobalt II transport via ABC system periplasm I
   ATP [cytosol] + Co2+ [periplasm] + H2O [cytosol] → ADP [cytosol] + Co2+ [cytosol] + H+ [cytosol] + Phosphate [cytosol]
   Genes: k141_240_149 or (k141_240_149 and k141_88_257)

35. Cobalt (Co+2) transport out via proton antiport (periplasm)
   Co2+ [cytosol] + H+ [periplasm] → Co2+ [periplasm] + H+ [cytosol]
   Genes: k141_88_114

36. Manganese (Mn+2) transport out via proton antiport (periplasm)
   H+ [periplasm] + Manganese [cytosol] → H+ [cytosol] + Manganese [periplasm]
   Genes: k141_88_114

37. Manganese Mn2 transport via ABC system periplasm, EC 3.6.3.35
   ATP [cytosol] + H2O [cytosol] + Manganese [periplasm] → ADP [cytosol] + H+ [cytosol] + Manganese [cytosol] + Phosphate [cytosol]
   Genes: k141_240_223 or k141_263_258

38. Nickle (Ni+2) ABC transporter (periplasm), EC 3.6.3.24
   ATP [cytosol] + H2O [cytosol] + Nickel [cytosol] → ADP [cytosol] + H+ [cytosol] + Nickel [periplasm] + Phosphate [cytosol]
   Genes: k141_245_157 or k141_245_76 or k141_53_7

39. Nickel transport via ABC system (uptake, periplasm), EC 3.6.3.24
   ATP [cytosol] + H2O [cytosol] + Nickel [periplasm] → ADP [cytosol] + H+ [cytosol] + Nickel [cytosol] + Phosphate [cytosol]
   Genes: k141_240_149 or k141_88_165 or k141_88_174 or (k141_240_149 and k141_88_257) or (k141_88_137 and k141_88_167) or (k141_240_12 and k141_240_13 and k141_240_15) or (k141_240_12 and k141_88_165 and k141_88_167) or (k141_263_20 and k141_88_166 and k141_88_167)

40. Nickle (Ni+2) transport out via proton antiport (periplasm)
   H+ [periplasm] + Nickel [cytosol] → H+ [cytosol] + Nickel [periplasm]
   Genes: k141_88_114

41. Zinc (Zn+2) ABC transporter, efflux (periplasm), EC 3.6.3.5
   ATP [cytosol] + H2O [cytosol] + Zinc [cytosol] → ADP [cytosol] + H+ [cytosol] + Phosphate [cytosol] + Zinc [periplasm]
   Genes: k141_245_157 or k141_245_76 or k141_53_7

42. Zinc (Zn+2) transport via ABC system (periplasm), EC 3.6.3.5
   ATP [cytosol] + H2O [cytosol] + Zinc [periplasm] → ADP [cytosol] + H+ [cytosol] + Phosphate [cytosol] + Zinc [cytosol]
   Genes: k141_174_16 or k141_240_223 or k141_263_86

43. Zinc (Zn+2) transport out via proton antiport (periplasm)
   H+ [periplasm] + Zinc [cytosol] → H+ [cytosol] + Zinc [periplasm]
   Genes: k141_88_114

Genes: k141_245_157, k141_245_76, k141_53_7, k141_88_114, k141_243_25, k141_245_87, k141_240_149, k141_88_257, k141_240_158, k141_240_223, k141_219_34, k141_263_258, k141_263_86, k141_285_16, k141_88_105, k141_245_156, k141_245_158, k141_245_159, k141_26_6, k141_88_253, k141_243_2, k141_88_174, k141_240_139, k141_245_166, k141_88_165, k141_88_137, k141_88_167, k141_240_12, k141_240_13, k141_240_15, k141_263_20, k141_88_166, k141_245_337, k141_245_339, k141_245_338, k141_245_336, k141_240_46, k141_245_21, k141_245_250, k141_219_8, k141_174_16, k141_243_37, k141_245_177